Alternate Carbon Metabolism in Eggerthella lenta DSM 2243
Subsystem of Eggerthella lenta DSM 2243 (maitevs/proyecto_redes), a genome-scale metabolic model of Eggerthella lenta DSM 2243. It holds 19 reactions and 19 genes.
The model file names no subsystems; reactions are grouped by the subsystem or pathway that their identifiers have in BiGG, VMH, KEGG or MetaCyc, so a group may be only a fragment of its pathway.

- Butanol + Nicotinamide adenine dinucleotide <=> Butanal + Proton + Nicotinamide adenine dinucleotide - reduced in the cytosol. Alcohol dehydrogenase (butanol) (EC 1.1.1, 1.1.1.-), encoded by g.1738.peg.267 and unknown gene.
- N-acetyl-D-mannosamine 6-phosphate(2-) <=> N-acetyl-D-glucosamine 6-phosphate(2-) in the cytosol. N-acetylmannosamine 6-phosphate epimerase (EC 5.1.3.9), encoded by g.1738.peg.2060.
- N-acetyl-D-glucosamine 6-phosphate(2-) + Water => Acetate + D-Glucosamine 6-phosphate in the cytosol. N-Acetylglucosamine-6-Phosphate Deacetylase (EC 3.5.1.25), encoded by g.1738.peg.2259.
- D-Glucosamine 6-phosphate + Water => D-Fructose 6-phosphate + Ammonium in the cytosol. Glucosamine-6-Phosphate Deaminase (EC 3.5.99.6), encoded by g.1738.peg.2350.
- Water + Lactose => D-Galactose + D-glucose in the cytosol. B-galactosidase (EC 3.2.1.108, 3.2.1.23), encoded by g.1738.peg.1131.
- D-Glyceraldehyde + Proton + Nicotinamide adenine dinucleotide - reduced <=> Glycerol + Nicotinamide adenine dinucleotide in the cytosol. Alcohol dehydrogenase (glycerol) (EC 1.1.1.21, 1.1.1.72), encoded by g.1738.peg.2954 or g.1738.peg.2339.
- ATP-energy + Glycerol => ADP + Glycerol 3-phosphate + Proton in the cytosol. Glycerol Kinase (EC 2.7.1.30), encoded by g.1738.peg.1894.
- Glycerol 3-phosphate + Nicotinamide adenine dinucleotide phosphate => Dihydroxyacetone phosphate + Proton + Nicotinamide adenine dinucleotide phosphate - reduced in the cytosol. Glycerol-3-phosphate dehydrogenase (NADP) (EC 1.1.1.94), encoded by g.1738.peg.1430.
- D-Glucose 1-phosphate <=> D-Glucose 6-phosphate in the cytosol. Phosphoglucomutase (EC 5.4.2.2, 5.4.2.5, 5.4.2.8), no gene assigned.
- D-Glucose 6-phosphate + UDPglucose => Proton + Alpha,alpha-Trehalose 6-phosphate + UDP in the cytosol. Alpha,alpha-trehalose-phosphate synthase (UDP-forming) (EC 2.4.1.15), encoded by g.1738.peg.2604.
- Water + Alpha,alpha-Trehalose 6-phosphate => Hydrogenphosphate + Trehalose in the cytosol. Trehalose-phosphatase (EC 3.1.3.12), encoded by g.1738.peg.2604.
- UDPglucose <=> UDP-D-galactose(2-) in the cytosol. UDPglucose 4-Epimerase (EC 5.1.3.2), encoded by g.1738.peg.223.
- Water + (S)-lactaldehyde + Nicotinamide adenine dinucleotide => 2 Proton + L-lactate + Nicotinamide adenine dinucleotide - reduced in the cytosol. Lactaldehyde Dehydrogenase (EC 1.2.1.22), encoded by g.1738.peg.2867.
- 2-phosphonatoglycolate(3-) + Water => Glycolate + Hydrogenphosphate in the cytosol. Phosphoglycolate Phosphatase (EC 3.1.3.18), encoded by g.1738.peg.8.
- L-tartrate => Water + Oxaloacetate in the cytosol. L(+)-tartrate dehydratase (EC 4.2.1.32), encoded by g.1738.peg.2441.
- ATP-energy + D-Tagatose 6-phosphate => ADP + Proton + D-Tagatose 1,6-biphosphate in the cytosol. Phosphofructokinase (EC 2.7.1.11, 2.7.1.144, 2.7.1.56), encoded by g.1738.peg.3046.
- ATP-energy + Coenzyme A + Propionate => ADP + Hydrogenphosphate + Propionyl-CoA in the cytosol. Acetate Coenzyme A Ligase (ADP-Forming) (EC 6.2.1.13), encoded by unknown gene and (g.1738.peg.2176 or g.1738.peg.1550).
- Hydrogenphosphate + Propionyl-CoA => Coenzyme A + Propanoyl phosphate in the cytosol. Phosphate acetyltransferase (EC 2.3.1.222, 2.3.1.8), encoded by g.1738.peg.2410.
- ADP + Propanoyl phosphate <=> ATP-energy + Propionate in the cytosol. Propionate kinase (EC 2.7.2.15), encoded by g.1738.peg.2085.

Genes: g.1738.peg.267, g.1738.peg.2060, g.1738.peg.3046, g.1738.peg.1131, g.1738.peg.2176, g.1738.peg.1550, g.1738.peg.2954, g.1738.peg.2339, g.1738.peg.1430, g.1738.peg.2085, g.1738.peg.2410, g.1738.peg.223, g.1738.peg.2259, g.1738.peg.2350, g.1738.peg.1894, g.1738.peg.2867, g.1738.peg.8, g.1738.peg.2441, g.1738.peg.2604